LPL_RA11 (Devlin-Moyer/macaw): fatty acid biosynthesis initiation I
Organism: Lactiplantibacillus plantarum WCFS1
3 reactions and 7 genes.

1. acetyl/propionyl-coa carboxylase alpha chain;acetyl-CoA carboxylase;acetyl CoA carboxytransferase;acetyl-CoA carboxyltransferase;Biotin carboxylase;acetyl-CoA carboxytransferase
   acetyl-CoA + a [BCCP dimer]-N6-carboxybiotinyl-L-lysine → malonyl-CoA + a [BCCP dimer]-N6-biotinyl-L-lysine  (system)
   Genes: lp_0591 or lp_0592 or lp_1679 or lp_1680

2. malonyl CoA-acyl carrier protein transacylase;malonyl-CoA-ACP transacylase;malonyl-CoA:ACP transacylase;[acyl-carrier protein] S-malonyltransferase;[acp] S-malonyltransferase;malonyl CoA-acyl carrier protein transacylase, mitochondrial;malonyl-CoA:[acyl-carrier protein] S-malonyltransferase;[acyl-carrier-protein] S-malonyltransferase, EC 2.3.1.86, 2.3.1.85, 2.3.1.39
   Acyl carrier protein + malonyl-CoA → CoA + Malonyl-acyl-carrierprotein-  (system)
   Genes: lp_1673

3. acetoacyl-[acp] synthase;beta-ketoacyl-[acyl-carrier-protein] synthase;beta-ketoacyl-ACP synthase;beta-ketoacyl-[acp] synthase, EC 2.3.1.180
   acetyl-CoA + Malonyl-acyl-carrierprotein- + H+ → Acetoacetyl-ACP + CO2 + CoA  (system)
   Genes: lp_0588 or lp_1671

Genes: lp_1673, lp_0591, lp_0592, lp_1679, lp_1680, lp_0588, lp_1671